# Metabolic pathways - Pseudomonas quebecensis (part 3 of 6)
KEGG pathway pqe01100
Organism: Pseudomonas quebecensis (Prokaryotes > Bacteria > other Gammaproteobacteria > Pseudomonas)
The steps and any description are KEGG's general ones. This genome's genes are matched to them by orthology.
Only part of this genome's gene assignments is listed here.

Leucine biosynthesis, 2-oxoisovalerate => 2-oxoisocaproate (module M00432, complete in this genome):
2) alpha-Isopropylmalate => (2R,3S)-3-Isopropylmalate. alpha-Isopropylmalate <=> 2-Isopropylmaleate + H2O (R03968, EC 4.2.1.33). Catalysed by 3-isopropylmalate/(R)-2-methylmalate dehydratase large subunit: leuC (OSC50_07940); 3-isopropylmalate/(R)-2-methylmalate dehydratase small subunit: leuD (OSC50_07945). Then: (2R,3S)-3-Isopropylmalate <=> 2-Isopropylmaleate + H2O (R04001, EC 4.2.1.33). Catalysed by 3-isopropylmalate/(R)-2-methylmalate dehydratase large subunit: leuC; 3-isopropylmalate/(R)-2-methylmalate dehydratase small subunit: leuD.
3) (2R,3S)-3-Isopropylmalate <=> 4-Methyl-2-oxopentanoate. (2R,3S)-3-Isopropylmalate + NAD+ <=> (2S)-2-Isopropyl-3-oxosuccinate + NADH + H+ (R04426, EC 1.1.1.85). Catalysed by 3-isopropylmalate dehydrogenase: leuB (OSC50_07955). Then: 4-Methyl-2-oxopentanoate + CO2 <=> (2S)-2-Isopropyl-3-oxosuccinate (R01652). Non-enzymatic.

Arginine succinyltransferase pathway, arginine => glutamate (module M00879, complete in this genome):
1) L-Arginine <=> N2-Succinyl-L-arginine. Succinyl-CoA + L-Arginine <=> CoA + N2-Succinyl-L-arginine (R00832, EC 2.3.1.109). Catalysed by arginine N-succinyltransferase: aruF (OSC50_05165), astA (OSC50_05170).
2) N2-Succinyl-L-arginine <=> N2-Succinyl-L-ornithine. N2-Succinyl-L-arginine + 2 H2O <=> N2-Succinyl-L-ornithine + CO2 + 2 Ammonia (R04189, EC 3.5.3.23). Catalysed by succinylarginine dihydrolase: astB (OSC50_05180).
3) N2-Succinyl-L-ornithine <=> N-Succinyl-L-glutamate 5-semialdehyde. Reaction R04217.
4) N-Succinyl-L-glutamate 5-semialdehyde <=> N-Succinyl-L-glutamate. N-Succinyl-L-glutamate 5-semialdehyde + NAD+ + H2O <=> N-Succinyl-L-glutamate + NADH + H+ (R05049, EC 1.2.1.71). Catalysed by succinylglutamic semialdehyde dehydrogenase: astD (OSC50_05175).
5) N-Succinyl-L-glutamate <=> L-Glutamate. N-Succinyl-L-glutamate + H2O <=> L-Glutamate + Succinate (R00411, EC 3.5.1.96). Catalysed by succinylglutamate desuccinylase: astE (OSC50_05190).

Lipoic acid biosynthesis, plants and bacteria, octanoyl-ACP => dihydrolipoyl-E2/H (module M00881, complete in this genome):
1) Octanoyl-[acp] <=> [Lipoyl-carrier protein E2]-N6-octanoyl-L-lysine. Octanoyl-[acp] + Lipoyl-carrier protein E2 <=> [Lipoyl-carrier protein E2]-N6-octanoyl-L-lysine + Acyl-carrier protein (R12427, EC 2.3.1.181). Catalysed by lipoyl(octanoyl) transferase: lipB (OSC50_02330).
2) [Lipoyl-carrier protein E2]-N6-octanoyl-L-lysine <=> Enzyme N6-(dihydrolipoyl)lysine. [Lipoyl-carrier protein E2]-N6-octanoyl-L-lysine + [Fe-S] cluster scaffold protein carrying a [4Fe-4S]2+ cluster + 2 S-Adenosyl-L-methionine + 2 Reduced [2Fe-2S] ferredoxin + 8 H+ <=> Enzyme N6-(dihydrolipoyl)lysine + [Fe-S] cluster scaffold protein + 2 Hydrogen sulfide + 4 Fe2+ + 2 L-Methionine + 2 5'-Deoxyadenosine + 2 Oxidized [2Fe-2S] ferredoxin (R12423, EC 2.8.1.8). Catalysed by lipoyl synthase: lipA (OSC50_02335).
3) From the substrate of step 1: Octanoyl-[acp] <=> [Glycine cleavage system H]-N6-octanoyl-L-lysine. Octanoyl-[acp] + Glycine cleavage system H <=> [Glycine cleavage system H]-N6-octanoyl-L-lysine + Acyl-carrier protein (R12428, EC 2.3.1.181). Catalysed by lipoyl(octanoyl) transferase: lipB.
4) [Glycine cleavage system H]-N6-octanoyl-L-lysine <=> Dihydrolipoylprotein. [Glycine cleavage system H]-N6-octanoyl-L-lysine + [Fe-S] cluster scaffold protein carrying a [4Fe-4S]2+ cluster + 2 S-Adenosyl-L-methionine + 2 Reduced [2Fe-2S] ferredoxin + 8 H+ <=> Dihydrolipoylprotein + [Fe-S] cluster scaffold protein + 2 Hydrogen sulfide + 4 Fe2+ + 2 L-Methionine + 2 5'-Deoxyadenosine + 2 Oxidized [2Fe-2S] ferredoxin (R12424, EC 2.8.1.8). Catalysed by lipoyl synthase: lipA.

Pyrimidine deoxyribonucleotide biosynthesis, UDP => dTTP (module M00938, complete in this genome):
1) UDP <=> dUDP. Reaction R02018.
2) dUDP <=> dUTP. ATP + dUDP <=> ADP + dUTP (R02331, EC 2.7.4.6). Catalysed by nucleoside-diphosphate kinase: ndk.
3) dUTP <=> dUMP. dUTP + H2O <=> dUMP + Diphosphate (R02100, EC 3.6.1.23). Catalysed by dUTP diphosphatase: dut (OSC50_25345).
4) dUMP <=> dTMP. Reaction R02101 or R06613.
5) dTMP <=> dTDP. ATP + dTMP <=> ADP + dTDP (R02094, EC 2.7.4.9). Catalysed by dTMP kinase: tmk (OSC50_05535).
6) dTDP <=> dTTP. ATP + dTDP <=> ADP + dTTP (R02093, EC 2.7.4.6). Catalysed by nucleoside-diphosphate kinase: ndk.

Serine biosynthesis, glycerate-3P => serine (module M00020, complete in this genome):
1) 3-Phospho-D-glycerate <=> 3-Phosphonooxypyruvate. 3-Phospho-D-glycerate + NAD+ <=> 3-Phosphonooxypyruvate + NADH + H+ (R01513, EC 1.1.1.95). Catalysed by D-3-phosphoglycerate dehydrogenase / 2-oxoglutarate reductase: serA (OSC50_00085).
2) 3-Phosphonooxypyruvate <=> O-Phospho-L-serine. O-Phospho-L-serine + 2-Oxoglutarate <=> 3-Phosphonooxypyruvate + L-Glutamate (R04173, EC 2.6.1.52). Catalysed by phosphoserine aminotransferase: serC.
3) O-Phospho-L-serine <=> L-Serine. O-Phospho-L-serine + H2O <=> L-Serine + Orthophosphate (R00582, EC 3.1.3.3). Catalysed by phosphoserine phosphatase: serB (OSC50_22220); phosphoserine / homoserine phosphotransferase: thrH (OSC50_05865).

Adenine ribonucleotide biosynthesis, IMP => ADP,ATP (module M00049, complete in this genome):
1) IMP <=> N6-(1,2-Dicarboxyethyl)-AMP. Reaction R01135.
2) N6-(1,2-Dicarboxyethyl)-AMP <=> AMP. N6-(1,2-Dicarboxyethyl)-AMP <=> Fumarate + AMP (R01083, EC 4.3.2.2). Catalysed by adenylosuccinate lyase: purB.
3) AMP <=> ADP. ATP + AMP <=> 2 ADP (R00127, EC 2.7.4.3). Catalysed by adenylate kinase: adk (OSC50_18210).
4) ADP <=> ATP. ATP + NDP <=> ADP + Nucleoside triphosphate (R00331, EC 2.7.4.6). Catalysed by nucleoside-diphosphate kinase: ndk.

CMP-KDO biosynthesis, ribulose-5P => CMP-KDO (module M00063, complete in this genome):
1) D-Ribulose 5-phosphate <=> D-Arabinose 5-phosphate. D-Arabinose 5-phosphate <=> D-Ribulose 5-phosphate (R01530, EC 5.3.1.13). Catalysed by arabinose-5-phosphate isomerase: OSC50_19915.
2) D-Arabinose 5-phosphate <=> 3-Deoxy-D-manno-octulosonate 8-phosphate. 3-Deoxy-D-manno-octulosonate 8-phosphate + Orthophosphate <=> Phosphoenolpyruvate + D-Arabinose 5-phosphate + H2O (R03254, EC 2.5.1.55). Catalysed by 2-dehydro-3-deoxyphosphooctonate aldolase (KDO 8-P synthase): kdsA (OSC50_17965).
3) 3-Deoxy-D-manno-octulosonate 8-phosphate <=> 3-Deoxy-D-manno-octulosonate. Reaction R03350.
4) 3-Deoxy-D-manno-octulosonate <=> CMP-3-deoxy-D-manno-octulosonate. CTP + 3-Deoxy-D-manno-octulosonate <=> Diphosphate + CMP-3-deoxy-D-manno-octulosonate (R03351, EC 2.7.7.38). Catalysed by 3-deoxy-manno-octulosonate cytidylyltransferase (CMP-KDO synthetase): kdsB (OSC50_09660).

Assimilatory sulfate reduction, sulfate => H2S (module M00176, complete in this genome):
1) Sulfate <=> Adenylyl sulfate. ATP + Sulfate <=> Diphosphate + Adenylyl sulfate (R00529, EC 2.7.7.4). Catalysed by bifunctional enzyme CysN/CysC: cysN (OSC50_20560); sulfate adenylyltransferase subunit 2: cysD (OSC50_20570).
2) Adenylyl sulfate <=> 3'-Phosphoadenylyl sulfate. ATP + Adenylyl sulfate <=> ADP + 3'-Phosphoadenylyl sulfate (R00509, EC 2.7.1.25). Catalysed by bifunctional enzyme CysN/CysC: cysN.
3) 3'-Phosphoadenylyl sulfate <=> Sulfite. Thioredoxin + 3'-Phosphoadenylyl sulfate <=> Thioredoxin disulfide + Sulfite + Adenosine 3',5'-bisphosphate (R02021, EC 1.8.4.8). Catalysed by phosphoadenosine phosphosulfate reductase: OSC50_05860.
4) Sulfite <=> Hydrogen sulfide. Reaction R00858 or R00859.

Galactonate degradation, De Ley-Doudoroff pathway, galactonate => glycerate-3P (module M00552, complete in this genome):
1) D-Galactonate <=> 2-Dehydro-3-deoxy-D-galactonate. D-Galactonate <=> 2-Dehydro-3-deoxy-D-galactonate + H2O (R03033, EC 4.2.1.6). Catalysed by galactonate dehydratase: dgoD (OSC50_24455).
2) 2-Dehydro-3-deoxy-D-galactonate <=> 2-Dehydro-3-deoxy-6-phospho-D-galactonate. ATP + 2-Dehydro-3-deoxy-D-galactonate <=> ADP + 2-Dehydro-3-deoxy-6-phospho-D-galactonate (R03387, EC 2.7.1.58). Catalysed by 2-dehydro-3-deoxygalactonokinase: OSC50_24465.
3) 2-Dehydro-3-deoxy-6-phospho-D-galactonate <=> D-Glyceraldehyde 3-phosphate. Reaction R01064.
4) D-Glyceraldehyde 3-phosphate <=> 3-Phospho-D-glyceroyl phosphate. Reaction R01061 or R01063.
5) 3-Phospho-D-glyceroyl phosphate <=> 3-Phospho-D-glycerate. Reaction R01512 (OSC50_00740), as in step 4 of module M00003.

Betaine biosynthesis, choline => betaine (module M00555, complete in this genome):
1) Choline <=> Betaine aldehyde. Choline + Acceptor <=> Betaine aldehyde + Reduced acceptor (R01025, EC 1.1.99.1). Catalysed by choline dehydrogenase: betA (OSC50_00825).
2) Betaine aldehyde <=> Betaine. Betaine aldehyde + NAD+ + H2O <=> Betaine + NADH + 2 H+ (R02565, EC 1.2.1.8). Catalysed by betaine-aldehyde dehydrogenase: betB (OSC50_00830). Alternatively: Betaine aldehyde + NADP+ + H2O <=> Betaine + NADPH + 2 H+ (R02566, EC 1.2.1.8). Catalysed by betaine-aldehyde dehydrogenase: betB.

dTDP-L-Rha biosynthesis, Glc-1P => dTDP-L-Rha (module M00793, complete in this genome):
1) D-Glucose 1-phosphate <=> dTDP-glucose. dTTP + D-Glucose 1-phosphate <=> Diphosphate + dTDP-glucose (R02328, EC 2.7.7.24). Catalysed by glucose-1-phosphate thymidylyltransferase: rfbA (OSC50_23310).
2) dTDP-glucose <=> dTDP-4-oxo-6-deoxy-D-glucose. dTDP-glucose <=> dTDP-4-oxo-6-deoxy-D-glucose + H2O (R06513, EC 4.2.1.46). Catalysed by dTDP-glucose 4,6-dehydratase: rfbB (OSC50_23305).
3) dTDP-4-oxo-6-deoxy-D-glucose <=> dTDP-4-dehydro-beta-L-rhamnose (R06514, EC 5.1.3.13). Catalysed by dTDP-4-dehydrorhamnose 3,5-epimerase: rfbC (OSC50_23315).
4) dTDP-4-dehydro-beta-L-rhamnose <=> dTDP-L-rhamnose. Reaction R02777.

Phenylalanine biosynthesis, chorismate => phenylpyruvate => phenylalanine (module M00024, complete in this genome):
1) Chorismate <=> Prephenate (R01715, EC 5.4.99.5). Catalysed by chorismate mutase / prephenate dehydratase: pheA (OSC50_16445).
2) Prephenate <=> Phenylpyruvate. Prephenate <=> Phenylpyruvate + H2O + CO2 (R01373, EC 4.2.1.51). Catalysed by chorismate mutase / prephenate dehydratase: pheA.
3) Phenylpyruvate <=> L-Phenylalanine. Reaction R00694.

Glutathione biosynthesis, glutamate => glutathione (module M00118, complete in this genome):
1) L-Glutamate <=> gamma-L-Glutamyl-L-cysteine. ATP + L-Glutamate + L-Cysteine <=> ADP + Orthophosphate + gamma-L-Glutamyl-L-cysteine (R00894, EC 6.3.2.2). Catalysed by glutamate---cysteine ligase: gshA (OSC50_23475).
2) gamma-L-Glutamyl-L-cysteine <=> Glutathione. ATP + gamma-L-Glutamyl-L-cysteine + Glycine <=> ADP + Orthophosphate + Glutathione (R00497, EC 6.3.2.3). Catalysed by glutathione synthase: gshB (OSC50_00450).

Proline biosynthesis, glutamate => proline (module M00015, complete in this genome):
1) L-Glutamate <=> L-Glutamyl 5-phosphate. ATP + L-Glutamate <=> ADP + L-Glutamyl 5-phosphate (R00239, EC 2.7.2.11). Catalysed by glutamate 5-kinase: proB (OSC50_03385).
2) L-Glutamyl 5-phosphate <=> L-Glutamate 5-semialdehyde. Reaction R03313.
3) L-Glutamate 5-semialdehyde <=> (S)-1-Pyrroline-5-carboxylate. L-Glutamate 5-semialdehyde <=> (S)-1-Pyrroline-5-carboxylate + H2O (R03314). Non-enzymatic.
4) (S)-1-Pyrroline-5-carboxylate <=> L-Proline. L-Proline + NADP+ <=> (S)-1-Pyrroline-5-carboxylate + NADPH + H+ (R01251, EC 1.5.1.2). Catalysed by pyrroline-5-carboxylate reductase: proC (OSC50_00395).

UDP-Glc biosynthesis, Glc => UDP-Glc (module M00549, complete in this genome):
1) alpha-D-Glucose <=> alpha-D-Glucose 6-phosphate. Reaction R01786 or R02189.
2) alpha-D-Glucose 6-phosphate <=> D-Glucose 1-phosphate. D-Glucose 1-phosphate <=> alpha-D-Glucose 6-phosphate (R00959, EC 5.4.2.2). Catalysed by phosphoglucomutase: pgm (OSC50_12145).
3) D-Glucose 1-phosphate <=> UDP-glucose. UTP + D-Glucose 1-phosphate <=> Diphosphate + UDP-glucose (R00289, EC 2.7.7.9). Catalysed by UTP--glucose-1-phosphate uridylyltransferase: galU (OSC50_11555).

Anthranilate degradation, anthranilate => catechol (module M00637, complete in this genome):
1) Anthranilate <=> Catechol. Anthranilate + Oxygen + NADH + H+ <=> Catechol + Ammonia + CO2 + NAD+ (R00823, EC 1.14.12.1). Catalysed by anthranilate 1,2-dioxygenase (deaminating, decarboxylating) large subunit: antA (OSC50_03250); anthranilate 1,2-dioxygenase (deaminating, decarboxylating) small subunit: antB (OSC50_03245); anthranilate 1,2-dioxygenase reductase component: antC (OSC50_03240). Alternatively: Anthranilate + Oxygen + NADPH + H+ <=> Catechol + Ammonia + CO2 + NADP+ (R00825, EC 1.14.12.1). Catalysed by anthranilate 1,2-dioxygenase (deaminating, decarboxylating) large subunit: antA; anthranilate 1,2-dioxygenase (deaminating, decarboxylating) small subunit: antB; anthranilate 1,2-dioxygenase reductase component: antC.

Catechol ortho-cleavage, catechol => 3-oxoadipate (module M00568, complete in this genome):
1) Catechol <=> cis,cis-Muconate. Catechol + Oxygen <=> cis,cis-Muconate (R00817, EC 1.13.11.1). Catalysed by catechol 1,2-dioxygenase: catA (OSC50_03275).
2) cis,cis-Muconate <=> (S)-5-Oxo-2,5-dihydrofuran-2-acetate. Reaction R06989.
3) (S)-5-Oxo-2,5-dihydrofuran-2-acetate <=> 2-Oxo-2,3-dihydrofuran-5-acetate (R06990, EC 5.3.3.4). Catalysed by muconolactone D-isomerase: catC (OSC50_03270).
4) 2-Oxo-2,3-dihydrofuran-5-acetate <=> 3-Oxoadipate. Reaction R02991.

Phosphatidylethanolamine (PE) biosynthesis, PA => PS => PE (module M00093, complete in this genome):
1) Phosphatidate <=> CDP-diacylglycerol. Reaction R01799.
2) CDP-diacylglycerol <=> Phosphatidylserine. CDP-diacylglycerol + L-Serine <=> CMP + Phosphatidylserine (R01800, EC 2.7.8.8). Catalysed by CDP-diacylglycerol---serine O-phosphatidyltransferase: pssA (OSC50_12835); CDP-diacylglycerol---serine O-phosphatidyltransferase: pssA (OSC50_03135).
3) Phosphatidylserine <=> Phosphatidylethanolamine. Phosphatidylserine <=> Phosphatidylethanolamine + CO2 (R02055, EC 4.1.1.65). Catalysed by phosphatidylserine decarboxylase: asd (OSC50_22215).

Proline degradation, proline => glutamate (module M00970, complete in this genome):
1) L-Proline <=> (S)-1-Pyrroline-5-carboxylate. L-Proline + Quinone <=> (S)-1-Pyrroline-5-carboxylate + Hydroquinone (R01253, EC 1.5.5.2). Catalysed by RHH-type transcriptional regulator, proline utilization regulon repressor / proline dehydrogenase / delta 1-pyrroline-5-carboxylate dehydrogenase: putA (OSC50_22455).
2) (S)-1-Pyrroline-5-carboxylate <=> L-Glutamate 5-semialdehyde. L-Glutamate 5-semialdehyde <=> (S)-1-Pyrroline-5-carboxylate + H2O (R03314). Non-enzymatic.
3) L-Glutamate 5-semialdehyde <=> L-Glutamate. L-Glutamate 5-semialdehyde + NADP+ + H2O <=> L-Glutamate + NADPH + H+ (R13148, EC 1.2.1.88). Catalysed by RHH-type transcriptional regulator, proline utilization regulon repressor / proline dehydrogenase / delta 1-pyrroline-5-carboxylate dehydrogenase: putA.

Tetrahydrofolate biosynthesis, GTP => THF (module M00126, partly present):
1) GTP <=> Formamidopyrimidine nucleoside triphosphate. Reaction R00428 (folE, folE2), as in step 1 of module M00988.
2) Formamidopyrimidine nucleoside triphosphate <=> 2,5-Diaminopyrimidine nucleoside triphosphate. Reaction R05046 (folE, folE2), as in step 2 of module M00988.
3) 2,5-Diaminopyrimidine nucleoside triphosphate <=> 2,5-Diamino-6-(5'-triphosphoryl-3',4'-trihydroxy-2'-oxopentyl)-amino-4-oxopyrimidine. Reaction R05048 (folE, folE2), as in step 3 of module M00988.
4) 2,5-Diamino-6-(5'-triphosphoryl-3',4'-trihydroxy-2'-oxopentyl)-amino-4-oxopyrimidine <=> 7,8-Dihydroneopterin 3'-triphosphate. Reaction R04639 (folE, folE2), as in step 4 of module M00988.
5) 7,8-Dihydroneopterin 3'-triphosphate <=> Dihydroneopterin phosphate. Reaction R04638.
6) Dihydroneopterin phosphate <=> 7,8-Dihydroneopterin. Reaction R04621.
7) 7,8-Dihydroneopterin <=> 6-(Hydroxymethyl)-7,8-dihydropterin. 7,8-Dihydroneopterin <=> Glycolaldehyde + 6-(Hydroxymethyl)-7,8-dihydropterin (R03504, EC 4.1.2.25). Catalysed by 7,8-dihydroneopterin aldolase/epimerase/oxygenase: folB (OSC50_01400).
8) 6-(Hydroxymethyl)-7,8-dihydropterin <=> 6-Hydroxymethyl-7,8-dihydropterin diphosphate. ATP + 6-(Hydroxymethyl)-7,8-dihydropterin <=> AMP + 6-Hydroxymethyl-7,8-dihydropterin diphosphate (R03503, EC 2.7.6.3). Catalysed by 2-amino-4-hydroxy-6-hydroxymethyldihydropteridine diphosphokinase: folK (OSC50_01405), folK (OSC50_03025).
9) From the product of step 7: 6-(Hydroxymethyl)-7,8-dihydropterin <=> Dihydropteroate. 6-(Hydroxymethyl)-7,8-dihydropterin + 4-Aminobenzoate <=> Dihydropteroate + H2O (R03066, EC 2.5.1.15). Catalysed by dihydropteroate synthase: folP (OSC50_02920).
10) From the product of step 8: 6-Hydroxymethyl-7,8-dihydropterin diphosphate <=> Dihydropteroate. 6-Hydroxymethyl-7,8-dihydropterin diphosphate + 4-Aminobenzoate <=> Diphosphate + Dihydropteroate (R03067, EC 2.5.1.15). Catalysed by dihydropteroate synthase: folP.
11) Dihydropteroate <=> Dihydrofolate. ATP + Dihydropteroate + L-Glutamate <=> ADP + Orthophosphate + Dihydrofolate (R02237, EC 6.3.2.12, 6.3.2.17). Catalysed by dihydrofolate synthase / folylpolyglutamate synthase: folC (OSC50_07990).
12) Dihydrofolate <=> Tetrahydrofolate. Tetrahydrofolate + NAD+ <=> Dihydrofolate + NADH + H+ (R00936, EC 1.5.1.3). Catalysed by dihydromonapterin reductase / dihydrofolate reductase: folM (OSC50_03445). Alternatively: Tetrahydrofolate + NADP+ <=> Dihydrofolate + NADPH + H+ (R00939, EC 1.5.1.3). Catalysed by dihydromonapterin reductase / dihydrofolate reductase: folM.

KDO2-lipid A biosynthesis, Raetz pathway, LpxL-LpxM type (module M00060, partly present):
1) UDP-N-acetyl-alpha-D-glucosamine <=> UDP-3-O-(3-hydroxytetradecanoyl)-N-acetylglucosamine. (3R)-3-Hydroxytetradecanoyl-[acyl-carrier protein] + UDP-N-acetyl-alpha-D-glucosamine <=> Acyl-carrier protein + UDP-3-O-(3-hydroxytetradecanoyl)-N-acetylglucosamine (R04567, EC 2.3.1.129). Catalysed by UDP-N-acetylglucosamine acyltransferase: lpxA (OSC50_18000).
2) UDP-3-O-(3-hydroxytetradecanoyl)-N-acetylglucosamine <=> UDP-3-O-(3-hydroxytetradecanoyl)-D-glucosamine. UDP-3-O-(3-hydroxytetradecanoyl)-N-acetylglucosamine + H2O <=> UDP-3-O-(3-hydroxytetradecanoyl)-D-glucosamine + Acetate (R04587, EC 3.5.1.108). Catalysed by UDP-3-O-[3-hydroxymyristoyl] N-acetylglucosamine deacetylase: lpxC (OSC50_19605).
3) UDP-3-O-(3-hydroxytetradecanoyl)-D-glucosamine <=> UDP-2,3-bis(3-hydroxytetradecanoyl)glucosamine. UDP-3-O-(3-hydroxytetradecanoyl)-D-glucosamine + (3R)-3-Hydroxytetradecanoyl-[acyl-carrier protein] <=> UDP-2,3-bis(3-hydroxytetradecanoyl)glucosamine + Acyl-carrier protein (R04550, EC 2.3.1.191). Catalysed by UDP-3-O-[3-hydroxymyristoyl] glucosamine N-acyltransferase: lpxD (OSC50_18010).
4) UDP-2,3-bis(3-hydroxytetradecanoyl)glucosamine <=> Lipid X. UDP-2,3-bis(3-hydroxytetradecanoyl)glucosamine + H2O <=> UMP + Lipid X (R04549, EC 3.6.1.54). Catalysed by UDP-2,3-diacylglucosamine hydrolase: lpxH (OSC50_09140).
5) UDP-2,3-bis(3-hydroxytetradecanoyl)glucosamine + Lipid X <=> Lipid A disaccharide. UDP-2,3-bis(3-hydroxytetradecanoyl)glucosamine + Lipid X <=> UDP + Lipid A disaccharide (R04606, EC 2.4.1.182). Catalysed by lipid-A-disaccharide synthase: lpxB (OSC50_17995).
6) Lipid A disaccharide <=> 2,3,2'3'-Tetrakis(3-hydroxytetradecanoyl)-D-glucosaminyl-1,6-beta-D-glucosamine 1,4'-bisphosphate. ATP + Lipid A disaccharide <=> ADP + 2,3,2'3'-Tetrakis(3-hydroxytetradecanoyl)-D-glucosaminyl-1,6-beta-D-glucosamine 1,4'-bisphosphate (R04657, EC 2.7.1.130). Catalysed by tetraacyldisaccharide 4'-kinase: lpxK (OSC50_09650).
7) 2,3,2'3'-Tetrakis(3-hydroxytetradecanoyl)-D-glucosaminyl-1,6-beta-D-glucosamine 1,4'-bisphosphate <=> 3-Deoxy-D-manno-octulosonyl-lipid IV(A). 2,3,2'3'-Tetrakis(3-hydroxytetradecanoyl)-D-glucosaminyl-1,6-beta-D-glucosamine 1,4'-bisphosphate + CMP-3-deoxy-D-manno-octulosonate <=> 3-Deoxy-D-manno-octulosonyl-lipid IV(A) + CMP (R04658, EC 2.4.99.12). Catalysed by 3-deoxy-D-manno-octulosonic-acid transferase: waaA (OSC50_22290).
8) 3-Deoxy-D-manno-octulosonyl-lipid IV(A) <=> KDO2-lipid IVA. 3-Deoxy-D-manno-octulosonyl-lipid IV(A) + CMP-3-deoxy-D-manno-octulosonate <=> KDO2-lipid IVA + CMP (R05074, EC 2.4.99.13). Catalysed by 3-deoxy-D-manno-octulosonic-acid transferase: waaA.
9) KDO2-lipid IVA <=> Lauroyl-KDO2-lipid IV(A). Reaction R05146.
10) Lauroyl-KDO2-lipid IV(A) <=> KDO2-lipid A. Reaction R05075.

C5 isoprenoid biosynthesis, non-mevalonate pathway (module M00096, partly present):
1) D-Glyceraldehyde 3-phosphate + Pyruvate <=> 1-Deoxy-D-xylulose 5-phosphate. Pyruvate + D-Glyceraldehyde 3-phosphate <=> 1-Deoxy-D-xylulose 5-phosphate + CO2 (R05636, EC 2.2.1.7). Catalysed by 1-deoxy-D-xylulose-5-phosphate synthase: dxs (OSC50_02085).
2) 1-Deoxy-D-xylulose 5-phosphate <=> 2-C-Methyl-D-erythritol 4-phosphate. 2-C-Methyl-D-erythritol 4-phosphate + NADP+ <=> 1-Deoxy-D-xylulose 5-phosphate + NADPH + H+ (R05688, EC 1.1.1.267). Catalysed by 1-deoxy-D-xylulose-5-phosphate reductoisomerase: ispC (OSC50_18030).
3) 2-C-Methyl-D-erythritol 4-phosphate <=> 4-(Cytidine 5'-diphospho)-2-C-methyl-D-erythritol. 2-C-Methyl-D-erythritol 4-phosphate + CTP <=> 4-(Cytidine 5'-diphospho)-2-C-methyl-D-erythritol + Diphosphate (R05633, EC 2.7.7.60). Catalysed by 2-C-methyl-D-erythritol 4-phosphate cytidylyltransferase: ispD (OSC50_17950).
4) 4-(Cytidine 5'-diphospho)-2-C-methyl-D-erythritol <=> 2-Phospho-4-(cytidine 5'-diphospho)-2-C-methyl-D-erythritol. 4-(Cytidine 5'-diphospho)-2-C-methyl-D-erythritol + ATP <=> 2-Phospho-4-(cytidine 5'-diphospho)-2-C-methyl-D-erythritol + ADP (R05634, EC 2.7.1.148). Catalysed by 4-diphosphocytidyl-2-C-methyl-D-erythritol kinase: ispE (OSC50_20700).
5) 2-Phospho-4-(cytidine 5'-diphospho)-2-C-methyl-D-erythritol <=> 2-C-Methyl-D-erythritol 2,4-cyclodiphosphate. 2-Phospho-4-(cytidine 5'-diphospho)-2-C-methyl-D-erythritol <=> 2-C-Methyl-D-erythritol 2,4-cyclodiphosphate + CMP (R05637, EC 4.6.1.12). Catalysed by 2-C-methyl-D-erythritol 2,4-cyclodiphosphate synthase: ispF (OSC50_17930).
6) 2-C-Methyl-D-erythritol 2,4-cyclodiphosphate <=> 1-Hydroxy-2-methyl-2-butenyl 4-diphosphate. 2-C-Methyl-D-erythritol 2,4-cyclodiphosphate + 2 Reduced ferredoxin <=> 1-Hydroxy-2-methyl-2-butenyl 4-diphosphate + H2O + 2 Oxidized ferredoxin (R08689, EC 1.17.7.1). Catalysed by (E)-4-hydroxy-3-methylbut-2-enyl-diphosphate synthase: ispG (OSC50_03745). Alternatively: 1-Hydroxy-2-methyl-2-butenyl 4-diphosphate + H2O + Oxidized flavodoxin <=> 2-C-Methyl-D-erythritol 2,4-cyclodiphosphate + Reduced flavodoxin (R10859, EC 1.17.7.3). Catalysed by (E)-4-hydroxy-3-methylbut-2-enyl-diphosphate synthase: ispG.
7) 1-Hydroxy-2-methyl-2-butenyl 4-diphosphate <=> Isopentenyl diphosphate. 1-Hydroxy-2-methyl-2-butenyl 4-diphosphate + 2 Reduced ferredoxin + 2 H+ <=> Isopentenyl diphosphate + 2 Oxidized ferredoxin + H2O (R05884, EC 1.17.7.4). Catalysed by 4-hydroxy-3-methylbut-2-en-1-yl diphosphate reductase: ispH (OSC50_20505).
8) Isopentenyl diphosphate <=> Dimethylallyl diphosphate. Reaction R01123.

Pimeloyl-ACP biosynthesis, BioC-BioH pathway, malonyl-ACP => pimeloyl-ACP (module M00572, partly present):
1) Malonyl-[acyl-carrier protein] <=> Malonyl-[acp] methyl ester. S-Adenosyl-L-methionine + Malonyl-[acyl-carrier protein] <=> S-Adenosyl-L-homocysteine + Malonyl-[acp] methyl ester (R09543, EC 2.1.1.197). Catalysed by malonyl-CoA O-methyltransferase: bioC (OSC50_01210).
2) Malonyl-[acp] methyl ester <=> 3-Ketoglutaryl-[acp] methyl ester. Malonyl-[acp] methyl ester + Malonyl-[acyl-carrier protein] <=> 3-Ketoglutaryl-[acp] methyl ester + CO2 + Acyl-carrier protein (R10115, EC 2.3.1.179). Catalysed by 3-oxoacyl-[acyl-carrier-protein] synthase II: fabF.
3) 3-Ketoglutaryl-[acp] methyl ester <=> 3-Hydroxyglutaryl-[acp] methyl ester. 3-Ketoglutaryl-[acp] methyl ester + NADPH + H+ <=> 3-Hydroxyglutaryl-[acp] methyl ester + NADP+ (R10116, EC 1.1.1.100). Catalysed by 3-oxoacyl-[acyl-carrier protein] reductase: OSC50_05840.
4) 3-Hydroxyglutaryl-[acp] methyl ester <=> Enoylglutaryl-[acp] methyl ester. 3-Hydroxyglutaryl-[acp] methyl ester <=> Enoylglutaryl-[acp] methyl ester + H2O (R10117, EC 4.2.1.59). Catalysed by 3-hydroxyacyl-[acyl-carrier-protein] dehydratase: fabZ.
5) Enoylglutaryl-[acp] methyl ester <=> Glutaryl-[acp] methyl ester. Reaction R10118.
6) Glutaryl-[acp] methyl ester <=> 3-Ketopimeloyl-[acp] methyl ester. Glutaryl-[acp] methyl ester + Malonyl-[acyl-carrier protein] <=> 3-Ketopimeloyl-[acp] methyl ester + CO2 + Acyl-carrier protein (R10119, EC 2.3.1.179). Catalysed by 3-oxoacyl-[acyl-carrier-protein] synthase II: fabF.
7) 3-Ketopimeloyl-[acp] methyl ester <=> 3-Hydroxypimeloyl-[acp] methyl ester. 3-Ketopimeloyl-[acp] methyl ester + NADPH + H+ <=> 3-Hydroxypimeloyl-[acp] methyl ester + NADP+ (R10120, EC 1.1.1.100). Catalysed by 3-oxoacyl-[acyl-carrier protein] reductase: OSC50_05840.
8) 3-Hydroxypimeloyl-[acp] methyl ester <=> Enoylpimeloyl-[acp] methyl ester. 3-Hydroxypimeloyl-[acp] methyl ester <=> Enoylpimeloyl-[acp] methyl ester + H2O (R10121, EC 4.2.1.59). Catalysed by 3-hydroxyacyl-[acyl-carrier-protein] dehydratase: fabZ.
9) Enoylpimeloyl-[acp] methyl ester <=> Pimeloyl-[acyl-carrier protein] methyl ester. Reaction R10122.
10) Pimeloyl-[acyl-carrier protein] methyl ester <=> Pimeloyl-[acyl-carrier protein]. Reaction R09725.

Siroheme biosynthesis, glutamyl-tRNA => siroheme (module M00846, partly present):
1) L-Glutamyl-tRNA(Glu) <=> (S)-4-Amino-5-oxopentanoate. Reaction R04109 (hemA), as in step 2 of module M00121.
2) (S)-4-Amino-5-oxopentanoate <=> 5-Aminolevulinate. Reaction R02272 (hemL), as in step 3 of module M00121.
3) 5-Aminolevulinate <=> Porphobilinogen. Reaction R00036 (hemB), as in step 4 of module M00121.
4) Porphobilinogen <=> Hydroxymethylbilane. Reaction R00084 (hemC), as in step 5 of module M00121.
5) Hydroxymethylbilane <=> Uroporphyrinogen III. Reaction R03165.
6) Uroporphyrinogen III <=> Precorrin 2. 2 S-Adenosyl-L-methionine + Uroporphyrinogen III <=> 2 S-Adenosyl-L-homocysteine + Precorrin 2 (R03194, EC 2.1.1.107). Catalysed by uroporphyrin-III C-methyltransferase / precorrin-2 dehydrogenase / sirohydrochlorin ferrochelatase: cysG (OSC50_09520); uroporphyrin-III C-methyltransferase: cobA (OSC50_06005).
7) Precorrin 2 <=> Sirohydrochlorin. Precorrin 2 + NAD+ <=> Sirohydrochlorin + NADH + H+ (R03947, EC 1.3.1.76). Catalysed by uroporphyrin-III C-methyltransferase / precorrin-2 dehydrogenase / sirohydrochlorin ferrochelatase: cysG.
8) Sirohydrochlorin <=> Siroheme. Siroheme + 2 H+ <=> Fe2+ + Sirohydrochlorin (R02864, EC 4.99.1.4). Catalysed by uroporphyrin-III C-methyltransferase / precorrin-2 dehydrogenase / sirohydrochlorin ferrochelatase: cysG.

Cobalamin biosynthesis, aerobic, uroporphyrinogen III => precorrin 2 => cobyrinate a,c-diamide (module M00925, partly present):
1) Uroporphyrinogen III <=> Precorrin 2. Reaction R03194 (cysG, cobA), as in step 6 of module M00846.
2) Precorrin 2 <=> Precorrin 3A. Reaction R03948.
3) Precorrin 3A <=> Precorrin 3B. Precorrin 3A + Oxygen + NADH + H+ <=> Precorrin 3B + NAD+ + H2O (R05217, EC 1.14.13.83). Catalysed by precorrin-3B synthase: cobG (OSC50_21755).
4) Precorrin 3B <=> Precorrin 4. S-Adenosyl-L-methionine + Precorrin 3B <=> S-Adenosyl-L-homocysteine + Precorrin 4 (R05180, EC 2.1.1.131). Catalysed by cobalt-precorrin 5A hydrolase / cobalt-factor III methyltransferase / precorrin-3B C17-methyltransferase: cobJ (OSC50_21740).
5) Precorrin 4 <=> Precorrin 5. S-Adenosyl-L-methionine + Precorrin 4 <=> S-Adenosyl-L-homocysteine + Precorrin 5 (R05181, EC 2.1.1.133). Catalysed by precorrin-4/cobalt-precorrin-4 C11-methyltransferase: cobM (OSC50_13595).
6) Precorrin 5 <=> Precorrin 6X. Precorrin 6X + Acetate + S-Adenosyl-L-homocysteine <=> Precorrin 5 + S-Adenosyl-L-methionine + H2O (R05219, EC 2.1.1.152). Catalysed by precorrin-6A synthase: cobF (OSC50_14200).
7) Precorrin 6X <=> Precorrin 6Y. Reaction R05150.
8) Precorrin 6Y <=> Precorrin 8X. 2 S-Adenosyl-L-methionine + Precorrin 6Y <=> 2 S-Adenosyl-L-homocysteine + Precorrin 8X + CO2 (R05149, EC 2.1.1.132). Catalysed by precorrin-6B C5,15-methyltransferase / cobalt-precorrin-6B C5,C15-methyltransferase: cbiE (OSC50_21760).
9) Precorrin 8X <=> Hydrogenobyrinate. Reaction R05177.
10) Hydrogenobyrinate <=> Hydrogenobyrinate a,c diamide. Reaction R05224.
11) Hydrogenobyrinate a,c diamide <=> Cob(II)yrinate a,c diamide. Hydrogenobyrinate a,c diamide + Cobalt ion + ATP + H2O <=> Cob(II)yrinate a,c diamide + Orthophosphate + ADP + H+ (R05227, EC 6.6.1.2). Catalysed by cobaltochelatase CobN: cobN (OSC50_13570).

Arginine biosynthesis, glutamate => acetylcitrulline => arginine (module M00845, partly present):
1) L-Glutamate <=> N-Acetyl-L-glutamate. Reaction R00259 (argA), as in step 1 of module M00028.
2) N-Acetyl-L-glutamate <=> N-Acetyl-L-glutamate 5-phosphate. Reaction R02649 (argB), as in step 2 of module M00028.
3) N-Acetyl-L-glutamate 5-phosphate <=> N-Acetyl-L-glutamate 5-semialdehyde. Reaction R03443 (argC), as in step 3 of module M00028.
4) N-Acetyl-L-glutamate 5-semialdehyde <=> N-Acetylornithine. Reaction R02283 (OSC50_16545), as in step 4 of module M00028.
5) N-Acetylornithine + Carbamoyl phosphate <=> N-Acetyl-L-citrulline. Reaction R07245.
6) N-Acetyl-L-citrulline <=> L-Citrulline. N-Acetyl-L-citrulline + H2O <=> Acetate + L-Citrulline (R09107, EC 3.5.1.16). Catalysed by acetylornithine deacetylase: argE.
7) L-Citrulline + L-Aspartate <=> N-(L-Arginino)succinate. Reaction R01954.
8) N-(L-Arginino)succinate <=> L-Arginine + Fumarate. N-(L-Arginino)succinate <=> Fumarate + L-Arginine (R01086, EC 4.3.2.1). Catalysed by argininosuccinate lyase: argH (OSC50_05075), argH (OSC50_25595).

NAD biosynthesis, tryptophan => quinolinate => NAD (module M00912, partly present):
1) L-Tryptophan <=> L-Formylkynurenine. L-Tryptophan + Oxygen <=> L-Formylkynurenine (R00678, EC 1.13.11.11). Catalysed by tryptophan 2,3-dioxygenase: kynA (OSC50_03230).
2) L-Formylkynurenine <=> L-Kynurenine. L-Formylkynurenine + H2O <=> Formate + L-Kynurenine (R01959, EC 3.5.1.9). Catalysed by arylformamidase: kynB (OSC50_03225).
3) L-Kynurenine <=> 3-Hydroxy-L-kynurenine. Reaction R01960.
4) 3-Hydroxy-L-kynurenine <=> 3-Hydroxyanthranilate. 3-Hydroxy-L-kynurenine + H2O <=> 3-Hydroxyanthranilate + L-Alanine (R02668, EC 3.7.1.3). Catalysed by kynureninase: kynU (OSC50_03285).
